Cardiolipin Biosynthesis CL(18:4(6Z,9Z,12Z,15Z)/18:2(9Z,12Z)/18:0/20:2(11Z,14Z)) (SMP0660459)

Organism: Rattus norvegicus
Category: Metabolite Pathway / Metabolic

Description
Cardiolipin (CL) is an important component of the inner mitochondrial membrane where it constitutes about 20% of the total lipid composition. It is essential for the optimal function of numerous enzymes that are involved in mitochondrial energy metabolism (Wikipedia). Cardiolipin biosynthesis occurs mainly in the mitochondria, but there also exists an alternative synthesis route for CDP-diacylglycerol that takes place in the endoplasmic reticulum. This second route may supplement this pathway. All membrane-localized enzymes are coloured dark green in the image. First, dihydroxyacetone phosphate (or glycerone phosphate) from glycolysis is used by the cytosolic enzyme glycerol-3-phosphate dehydrogenase [NAD(+)] to synthesize sn-glycerol 3-phosphate. Second, the mitochondrial outer membrane enzyme glycerol-3-phosphate acyltransferase esterifies an acyl-group to the sn-1 position of sn-glycerol 3-phosphate to form 1-acyl-sn-glycerol 3-phosphate (lysophosphatidic acid or LPA). Third, the enzyme 1-acyl-sn-glycerol-3-phosphate acyltransferase converts LPA into phosphatidic acid (PA or 1,2-diacyl-sn-glycerol 3-phosphate) by esterifying an acyl-group to the sn-2 position of the glycerol backbone. PA is then transferred to the inner mitochondrial membrane to continue cardiolipin synthesis. Fourth, magnesium-dependent phosphatidate cytidylyltransferase catalyzes the conversion of PA into CDP-diacylglycerol. Fifth, CDP-diacylglycerol--glycerol-3-phosphate 3-phosphatidyltransferase synthesizes phosphatidylglycerophosphate (PGP). Sixth, phosphatidylglycerophosphatase and protein-tyrosine phosphatase dephosphorylates PGP to form phosphatidylglycerol (PG). Last, cardiolipin synthase catalyzes the synthesis of cardiolipin by transferring a phosphatidyl group from a second CDP-diacylglycerol to PG. It requires a divalent metal cation cofactor.

References
PMID 15057822, PMID 22673903, PMID 15489334, PMID 15632090